EMBL GEMs Pseudomonas putida PA14H7: Alternate Carbon Metabolism
Organism: Pseudomonas putida PA14H7
89 reactions and 76 genes.
The model file names no subsystems; reactions are grouped by the subsystem or pathway that their identifiers have in BiGG, VMH, KEGG or MetaCyc, so a group may be only a fragment of its pathway.

reaction | equation | compartment | EC | gene rule | PMID
2hh24dd hydratase | H2O + 2-Hydroxyhepta-2-4-dienedioate -> 2,4-Dihydroxyhept-2-enedioate | cytosol | - | WP_038995643.1 | -
2,4-dihydroxyhept-2-ene-1,7-dioic acid aldolase | 2,4-Dihydroxyhept-2-enedioate -> Pyruvate + Succinic semialdehyde | cytosol | 4.1.2.52 | WP_038995644.1 | -
Methylisocitrate lyase | Methylisocitrate <-> Pyruvate + Succinate | cytosol | 4.1.3.30 | WP_010222526.1 or WP_038996635.1 | -
3-oxoacid CoA-transferase (Succinyl-CoA: 3-methylbutanoate) | Succinyl-CoA + 3-Methylbutanoic acid <-> Succinate + Isovaleryl-CoA | cytosol | - | WP_038998054.1 | -
4-methyl-2-oxopentaoate dehydrogenase (ferredoxin) | 4-Methyl-2-oxopentanoate + CoA + Ferredoxin (oxidized form 4:2) <-> CO2 + H+ + Isovaleryl-CoA + Ferredoxin (reduced form 4:2) | cytosol | - | - | -
Butyraldehyde:ferredoxin oxidoreductase | Butanal + H2O + Ferredoxin (oxidized form 4:2) <-> Butyrate (n-C4:0) + 3 H+ + Ferredoxin (reduced form 4:2) | cytosol | - | - | -
Propanoyl-CoA: succinate CoA-transferase | Propanoyl-CoA + Succinate -> Propionate (n-C3:0) + Succinyl-CoA | cytosol | 2.8.3.1 | WP_038997788.1 | -
Acetate-CoA ligase (ADP-forming) | ATP + CoA + Propionate (n-C3:0) -> ADP + Phosphate + Propanoyl-CoA | cytosol | 6.2.1.13 | WP_038995241.1 | -
2-methylcitrate synthase | H2O + Oxaloacetate + Propanoyl-CoA -> 2-Methylcitrate + CoA + H+ | cytosol | 2.3.3.5 | WP_038994475.1 | -
2-methylcitrate dehydratase | 2-Methylcitrate -> Cis-2-Methylaconitate + H2O | cytosol | 4.2.1.79 | WP_038994478.1 | -
2-methylisocitrate dehydratase | Cis-2-Methylaconitate + H2O <-> Methylisocitrate | cytosol | 4.2.1.99 | WP_038994476.1 | -
3-(3-hydroxy-phenyl)propionate hydroxylase | 3-(3-hydroxy-phenyl)propionate + H+ + NADH + O2 -> 3-(2,3-Dihydroxyphenyl)propanoate + H2O + NAD+ | cytosol | 1.14.13.127 | WP_038995898.1 | -
2,3-dihydroxypheylpropionate 1,2-dioxygenase | 3-(2,3-Dihydroxyphenyl)propanoate + O2 -> H+ + 2-Hydroxy-6-oxonona-2,4-diene-1,9-dioate | cytosol | 1.13.11.16 | - | -
2-hydroxy-6-ketonona-2,4-dienedioic acid hydrolase | H2O + 2-Hydroxy-6-oxonona-2,4-diene-1,9-dioate -> H+ + 2-Oxopent-4-enoate + Succinate | cytosol | 3.7.1.14 | WP_038996561.1 | -
2-oxopent-4-enoate hydratase | H2O + 2-Oxopent-4-enoate -> 4-Hydroxy-2-oxopentanoate | cytosol | 4.2.1.80 | WP_038995643.1 | -
5-dehydro-D-gluconate reductase | 5-Dehydro-D-gluconate + H+ + NADPH <-> D-Gluconate + NADP+ | cytosol | 1.1.1.69 | WP_038995690.1 | -
Gluconokinase | ATP + D-Gluconate -> 6-Phospho-D-gluconate + ADP + H+ | cytosol | 2.7.1.12 | WP_038995016.1 | -
Arabinose-5-phosphate isomerase | D-Ribulose 5-phosphate <-> D-Arabinose 5-phosphate | cytosol | 5.3.1.13 | WP_010223379.1 | -
N-acetylmuramate 6-phosphate hydrolase | N-acetylmuramate 6-phosphate + H2O -> N-Acetyl-D-glucosamine 6-phosphate + D-Lactate | cytosol | 4.2.1.126 | - | -
N-acetylglucosamine-6-phosphate deacetylase | N-Acetyl-D-glucosamine 6-phosphate + H2O -> Acetate + D-Glucosamine 6-phosphate | cytosol | 3.5.1.25 | WP_038996853.1 | -
Alcohol dehydrogenase (methanol) | Methanol + NAD+ <-> Formaldehyde + H+ + NADH | cytosol | 1.1.1.244 | WP_038996142.1 | -
Alcohol dehydrogenase (glycerol) | D-Glyceraldehyde + H+ + NADH <-> Glycerol + NAD+ | cytosol | 1.1.1.72 | WP_038994604.1 or WP_038996720.1 | -
Glycerol kinase | ATP + Glycerol -> ADP + Glycerol 3-phosphate + H+ | cytosol | 2.7.1.30 | WP_038999099.1 | -
Glycerol-3-phosphate dehydrogenase (NADP) | Glycerol 3-phosphate + NADP+ <-> Dihydroxyacetone phosphate + H+ + NADPH | cytosol | 1.1.1.94 | WP_038996194.1 | -
Alcohol dehydrogenase (butanol) | NAD+ + Butanol <-> Butanal + H+ + NADH | cytosol | 1.1.1, 1.1.1.- | WP_038994604.1 or WP_038996142.1 | -
Aldehyde dehydrogenase (butanal, NAD) | Butanal + H2O + NAD+ -> Butyrate (n-C4:0) + 2 H+ + NADH | cytosol | - | WP_038995701.1 | -
Aldehyde dehydrogenase (phenylacetaldehyde, NAD) | H2O + NAD+ + Phenylacetaldehyde <-> 2 H+ + NADH + Phenylacetic acid | cytosol | 1.2.1.5 | WP_038995784.1 | -
Phenylacetate-CoA ligase | ATP + CoA + Phenylacetic acid -> AMP + Phenylacetyl-CoA + Diphosphate | cytosol | 6.2.1.30 | WP_038995006.1 or WP_038998797.1 | -
Aldehyde dehydrogenase (acetaldehyde, NAD) | Acetaldehyde + H2O + NAD+ -> Acetate + 2 H+ + NADH | cytosol | 1.2.1.5 | WP_038995040.1 or WP_038995285.1 or WP_038995370.1 or WP_038995701.1 or WP_038996143.1 or WP_038997125.1 or WP_038998568.1 | -
Aldehyde dehydrogenase (acetaldehyde, NADP) | Acetaldehyde + H2O + NADP+ -> Acetate + 2 H+ + NADPH | cytosol | 1.2.1.5 | WP_038996566.1 | -
Aldehyde dehydrogenase (propanal, NADP) | H2O + NADP+ + Propanal -> 2 H+ + NADPH + Propionate (n-C3:0) | cytosol | - | WP_038996566.1 | -
Allantoate amidohydrolase | Allantoate + 2 H+ + 2 H2O -> CO2 + 2 Ammonium + (-)-Ureidoglycolate | cytosol | 3.5.3.9 | - | -
L-fucose isomerase | D Arabinose <-> D-Ribulose | cytosol | 5.3.1.3 | WP_038996710.1 | -
L-arabinose isomerase | L-Arabinose <-> L-Ribulose | cytosol | 5.3.1.4 | - | -
L-ribulokinase (L-ribulose) | ATP + L-Ribulose -> ADP + H+ + L-Ribulose 5-phosphate | cytosol | 2.7.1.16 | - | -
L-ribulose-phosphate 4-epimerase | L-Ribulose 5-phosphate <-> D-Xylulose 5-phosphate | cytosol | 5.1.3.4 | WP_052251500.1 | -
Arginine deiminase | L-Arginine + H2O -> L-Citrulline + Ammonium | cytosol | 3.5.3.6 | WP_038996902.1 | -
3,5-cyclic-nucleotide phosphodiesterase | H2O + Cyclic diguanosine monophosphate -> H+ + 5-Phosphoguanylyl(3->5)guanosine | cytosol | - | WP_038995411.1 or WP_038995462.1 or WP_038997734.1 or WP_038997957.1 or WP_038998428.1 or WP_038998992.1 or WP_052251521.1 | -
D(-)-tartrate dehydratase | D-tartrate -> H2O + Oxaloacetate | cytosol | 4.2.1.81 | WP_010226613.1 | -
Beta-fructofuranosidase | H2O + Sucrose 6-phosphate -> D-Fructose + D-Glucose 6-phosphate | cytosol | 3.2.1.26 | WP_080764843.1 | -
Hexokinase (D-fructose:ATP) | ATP + D-Fructose -> ADP + D-Fructose 6-phosphate + H+ | cytosol | 2.7.1.4 | WP_038999293.1 | -
Sorbitol-6-phosphate dehydrogenase | NAD+ + D-Sorbitol 6-phosphate <-> D-Fructose 6-phosphate + H+ + NADH | cytosol | 1.1.1.140 | WP_038995690.1 | -
Phosphoglucomutase | D-Glucose 1-phosphate <-> D-Glucose 6-phosphate | cytosol | 5.4.2.5 | WP_038994973.1 | -
Formyl-CoA Transferase | Formyl-CoA + Oxalate <-> Formate + Oxalyl-CoA | cytosol | 2.8.3.16 | WP_038996807.1 | -
Fructose-1-phosphate kinase | ATP + D-Fructose 1-phosphate -> ADP + D-Fructose 1,6-bisphosphate + H+ | cytosol | 2.7.1.56 | WP_038998748.1 | -
3-hydroxyadipyl-CoA dehydrogenase (NAD+) | (3S)-3-Hydroxyadipyl-CoA + NAD+ <-> H+ + NADH + 3-Oxoadipyl-CoA | cytosol | 1.1.1.35 | WP_038998301.1 | -
Hydroxypyruvate isomerase | Hydroxypyruvate <-> 2-Hydroxy-3-oxopropanoate | cytosol | 5.3.1.22 | WP_038996307.1 | -
Tartronate semialdehyde reductase | 2-Hydroxy-3-oxopropanoate + H+ + NADH <-> (R)-Glycerate + NAD+ | cytosol | 1.1.1.60 | WP_038996308.1 or WP_038999180.1 | -
Hydroxypyruvate reductase (NADH) | H+ + Hydroxypyruvate + NADH -> (R)-Glycerate + NAD+ | cytosol | 1.1.1.81 | WP_038996345.1 or WP_038997137.1 or WP_038999557.1 | -
Hydroxypyruvate reductase (NADPH) | H+ + Hydroxypyruvate + NADPH -> (R)-Glycerate + NADP+ | cytosol | 1.1.1.81 | WP_038999557.1 | -
Ketoinositol reductase | Myo-Inositol + NADP+ <-> H+ + NADPH + 2-Inosose | cytosol | - | - | -
B-galactosidase | H2O + Lactose -> D-Galactose + D-Glucose | cytosol | 3.2.1.23 | WP_038998994.1 | -
Galactokinase | ATP + D-Galactose <-> ADP + Alpha-D-Galactose 1-phosphate + H+ | cytosol | 2.7.1.6 | - | -
UDPglucose--hexose-1-phosphate uridylyltransferase | Alpha-D-Galactose 1-phosphate + UDPglucose <-> D-Glucose 1-phosphate + UDPgalactose | cytosol | 2.7.7.12 | - | -
UDPglucose 4-epimerase | UDPglucose <-> UDPgalactose | cytosol | 5.1.3.2 | WP_038995418.1 or WP_038998517.1 | -
B-galactosidase | H2O + Lactose -> D-Galactose + D-Glucose | periplasm | 3.2.1.23 | WP_038998994.1 | -
Lactaldehyde dehydrogenase | H2O + L-Lactaldehyde + NAD+ -> 2 H+ + L-Lactate + NADH | cytosol | 1.2.1.22 | WP_038995701.1 or WP_038996566.1 or WP_038996720.1 | -
Lacaldehyde reductase (S-propane-1,2-diol forming) | H+ + L-Lactaldehyde + NADH <-> (S)-Propane-1,2-diol + NAD+ | cytosol | 1.1.1.77 | WP_038994604.1 | -
Phosphoglycolate phosphatase | 2-Phosphoglycolate + H2O -> Glycolate + Phosphate | cytosol | 3.1.3.18 | WP_038994032.1 or WP_038997853.1 or WP_038998455.1 | -
Glycolate oxidase | Glycolate + Ubiquinone-8 -> Glyoxylate + Ubiquinol-8 | cytosol | - | (WP_038995906.1 and WP_038995907.1) or (WP_038995906.1 and WP_038995907.1 and WP_038995908.1) | -
Glycolate oxidase | Glycolate + Menaquinone 8 -> Glyoxylate + Menaquinol 8 | cytosol | - | (WP_038995906.1 and WP_038995907.1) or (WP_038995906.1 and WP_038995907.1 and WP_038995908.1) | -
Glycolate oxidase | 2-Demethylmenaquinone 8 + Glycolate -> 2-Demethylmenaquinol 8 + Glyoxylate | cytosol | - | (WP_038995906.1 and WP_038995907.1) or (WP_038995906.1 and WP_038995907.1 and WP_038995908.1) | -
Phosphomannomutase | D-Mannose 1-phosphate <-> D-Mannose 6-phosphate | cytosol | 5.4.2.8 | WP_038998030.1 | -
Ribokinase | ATP + D-Ribose -> ADP + H+ + Alpha-D-Ribose 5-phosphate | cytosol | 2.7.1.15 | WP_038994572.1 | -
Sucrose hydrolyzing enzyme | H2O + Sucrose -> D-Fructose + D-Glucose | cytosol | 3.2.1.48 | WP_080764843.1 | -
Taurine dioxygenase | 2-Oxoglutarate + O2 + Taurine -> Aminoacetaldehyde + CO2 + H+ + Sulfite + Succinate | cytosol | 1.14.11.17 | WP_038995305.1 or WP_038998173.1 | -
Trehalose-6-phosphate hydrolase | H2O + Alpha,alpha'-Trehalose 6-phosphate -> D-Glucose 6-phosphate + D-Glucose | cytosol | 3.2.1.93 | WP_038994847.1 | -
Amylomaltase (maltotriose) | Maltose + Maltotriose -> D-Glucose + Maltotetraose | cytosol | 2.4.1.25 | WP_038994855.1 | -
Amylomaltase (maltotetraose) | Maltose + Maltotetraose -> D-Glucose + Maltopentaose | cytosol | 2.4.1.25 | WP_038994855.1 | -
Amylomaltase (maltopentaose) | Maltose + Maltopentaose -> D-Glucose + Maltohexaose | cytosol | 2.4.1.25 | WP_038994855.1 | -
Amylomaltase (maltohexaose) | Maltose + Maltohexaose -> D-Glucose + Maltoheptaose | cytosol | 2.4.1.25 | WP_038994855.1 | -
Maltodextrin glucosidase (maltoheptaose) | H2O + Maltoheptaose -> D-Glucose + Maltohexaose | cytosol | 3.2.1.20 | WP_038994847.1 | -
Maltodextrin glucosidase (maltohexaose) | H2O + Maltohexaose -> D-Glucose + Maltopentaose | cytosol | 3.2.1.20 | WP_038994847.1 | -
Maltodextrin glucosidase (maltopentaose) | H2O + Maltopentaose -> D-Glucose + Maltotetraose | cytosol | 3.2.1.74 | WP_038994847.1 | -
Maltodextrin glucosidase (maltotetraose) | H2O + Maltotetraose -> D-Glucose + Maltotriose | cytosol | - | WP_038994847.1 | -
Maltodextrin glucosidase (maltotriose) | H2O + Maltotriose -> D-Glucose + Maltose | cytosol | 3.2.1.20 | WP_038994847.1 | -
Maltose trehalose isomerase | Trehalose <-> Maltose | cytosol | 5.4.99.16 | WP_038994847.1 or WP_038994848.1 | -
Maltooligosyltrehalose synthase (maltotetraose) | Maltotetraose -> Maltosyltrehalose | cytosol | - | WP_038994854.1 | -
Maltooligosyltrehalose trehalohydrolase (maltosyltrehalose) | H2O + Maltosyltrehalose -> Maltose + Trehalose | cytosol | - | WP_038994856.1 | -
Maltooligosyltrehalose synthase (maltopentaose) | Maltopentaose -> Maltotriosyltrehalose | cytosol | - | WP_038994854.1 | -
Maltooligosyltrehalose trehalohydrolase (maltotriosyltrehalose) | H2O + Maltotriosyltrehalose -> Maltotriose + Trehalose | cytosol | - | WP_038994856.1 | -
Maltooligosyltrehalose synthase (maltohexaose) | Maltohexaose -> Maltotetraosyltrehalose | cytosol | - | WP_038994854.1 | -
Maltooligosyltrehalose trehalohydrolase (maltotetraosyltrehalose) | H2O + Maltotetraosyltrehalose -> Maltotetraose + Trehalose | cytosol | - | WP_038994856.1 | -
Maltooligosyltrehalose synthase (maltoheptaose) | Maltoheptaose -> Maltopentaosyltrehalose | cytosol | - | WP_038994854.1 | -
Maltooligosyltrehalose trehalohydrolase (maltopentaosyltrehalose) | H2O + Maltopentaosyltrehalose -> Maltopentaose + Trehalose | cytosol | - | WP_038994856.1 | -
Gamma-glutamyl-gamma aminobutyric acid dehydrogenase | Gamma-glutamyl-gamma-butyraldehyde + H2O + NADP+ <-> Gamma-glutamyl-gamma aminobutyric acid + 2 H+ + NADPH | cytosol | 1.2.1.- | WP_038995701.1 | -
Gamma-glutamyl-gamma-aminobutyric acid hydrolase | Gamma-glutamyl-gamma aminobutyric acid + H2O -> 4-Aminobutanoate + L-Glutamate | cytosol | 3.5.1.94 | WP_038998020.1 | -
Gamma glutamyl putrescine synthase | ATP + L-Glutamate + Putrescine -> ADP + Gamma-glutamyl-putrescine + H+ + Phosphate | cytosol | 6.3.1.11 | WP_038998148.1 | -
Gamma glutamyl putrescine oxidase | Gamma-glutamyl-putrescine + H2O + O2 -> Gamma-glutamyl-gamma-butyraldehyde + Hydrogen peroxide + Ammonium | cytosol | - | WP_038994561.1 | -

Genes: WP_038995643.1, WP_038995898.1, WP_038995690.1, WP_010223379.1, WP_038995241.1, WP_038996853.1, WP_038996142.1, WP_038994604.1, WP_038996720.1, WP_038995784.1, WP_038995040.1, WP_038995285.1, WP_038995370.1, WP_038995701.1, WP_038996143.1, WP_038997125.1, WP_038998568.1, WP_038996566.1, WP_038994855.1, WP_038996710.1, WP_038996902.1, WP_038995411.1, WP_038995462.1, WP_038997734.1, WP_038997957.1, WP_038998428.1, WP_038998992.1, WP_052251521.1, WP_038995644.1, WP_010226613.1, WP_080764843.1, WP_038996807.1, WP_038998748.1, WP_038996194.1, WP_038998020.1, WP_038994561.1, WP_038998148.1, WP_038995906.1, WP_038995907.1, WP_038995908.1, WP_038999099.1, WP_038995016.1, WP_038998301.1, WP_038999293.1, WP_038996561.1, WP_038996307.1, WP_038996345.1, WP_038997137.1, WP_038999557.1, WP_038998994.1, WP_038994478.1, WP_010222526.1, WP_038996635.1, WP_038994475.1, WP_038994476.1, WP_038994847.1, WP_038994856.1, WP_038994854.1, WP_038994848.1, WP_038998054.1, WP_038995006.1, WP_038998797.1, WP_038994032.1, WP_038997853.1, WP_038998455.1, WP_038994973.1, WP_038998030.1, WP_038997788.1, WP_038994572.1, WP_052251500.1, WP_038995305.1, WP_038998173.1, WP_038996308.1, WP_038999180.1, WP_038995418.1, WP_038998517.1